AGORA2 Comamonas aquatica CJG: Transport, periplasmatic
Organism: Comamonas aquatica CJG
229 reactions.

- meso-2,6-Diaminoheptanedioate [extracellular space] <=> meso-2,6-Diaminoheptanedioate [periplasm]. meso-2,6-Diaminoheptanedioate diffusion extracellular to periplasm, no gene assigned.
- meso-2,6-Diaminoheptanedioate [periplasm] + H+ [periplasm] <=> meso-2,6-Diaminoheptanedioate [cytosol] + H+ [cytosol]. meso-2,6-Diaminoheptanedioate transport via proton symport, reversible, periplasmatic, no gene assigned.
- N-acetyl-D-glucosamine [extracellular space] <=> N-acetyl-D-glucosamine [periplasm]. N-acetyl-D-glucosamine diffusion extracellular to periplasm, no gene assigned.
- N-acetyl-D-glucosamine [periplasm] + Phosphoenolpyruvate [cytosol] => N-acetyl-D-glucosamine 6-phosphate(2-) [cytosol] + Pyruvate [cytosol]. N-Acetyl-D-glucosamine transport via PEP:Pyr PTS, periplasmatic, no gene assigned.
- Acetate [extracellular space] <=> Acetate [periplasm]. acetate diffusion extracellular to periplasm, no gene assigned.
- Acetate [periplasm] <=> Acetate [cytosol]. acetate transporter, periplasmatic, no gene assigned.
- Adenosylcobalamin [extracellular space] <=> Adenosylcobalamin [periplasm]. Adenosylcobalamin diffusion extracellular to periplasm, no gene assigned.
- Adenosylcobalamin [periplasm] + ATP [cytosol] + H2O [cytosol] => Adenosylcobalamin [cytosol] + ADP [cytosol] + H+ [cytosol] + phosphate [cytosol]. Adenosylcobalamin transport via ABC system, periplasmatic, no gene assigned.
- L-alanyl-L-aspartate [extracellular space] <=> L-alanyl-L-aspartate [periplasm]. L-alanyl-L-aspartate diffusion extracellular to periplasm, no gene assigned.
- L-alanyl-L-aspartate [periplasm] + ATP [cytosol] + H2O [cytosol] => ADP [cytosol] + L-alanyl-L-aspartate [cytosol] + H+ [cytosol] + phosphate [cytosol]. L-alanyl-L-aspartate transport via ABC system, periplasmatic, no gene assigned.
- L-alanyl-L-glutamine [extracellular space] <=> L-alanyl-L-glutamine [periplasm]. L-alanyl-L-glutamine diffusion extracellular to periplasm, no gene assigned.
- L-alanyl-L-glutamine [periplasm] + ATP [cytosol] + H2O [cytosol] => ADP [cytosol] + L-alanyl-L-glutamine [cytosol] + H+ [cytosol] + phosphate [cytosol]. L-alanyl-L-glutamine transport via ABC system, periplasmatic, no gene assigned.
- L-alanyl-L-glutamate [extracellular space] <=> L-alanyl-L-glutamate [periplasm]. L-alanyl-L-glutamate diffusion extracellular to periplasm, no gene assigned.
- L-alanyl-L-glutamate [periplasm] + ATP [cytosol] + H2O [cytosol] => ADP [cytosol] + L-alanyl-L-glutamate [cytosol] + H+ [cytosol] + phosphate [cytosol]. L-alanyl-L-glutamate transport via ABC system, periplasmatic, no gene assigned.
- L-alanylglycine [extracellular space] <=> L-alanylglycine [periplasm]. L-alanylglycine diffusion extracellular to periplasm, no gene assigned.
- L-alanylglycine [periplasm] + ATP [cytosol] + H2O [cytosol] => ADP [cytosol] + L-alanylglycine [cytosol] + H+ [cytosol] + phosphate [cytosol]. L-alanylglycine transport via ABC system, periplasmatic, no gene assigned.
- L-alanyl-L-histidine [extracellular space] <=> L-alanyl-L-histidine [periplasm]. L-alanyl-L-histidine diffusion extracellular to periplasm, no gene assigned.
- L-alanyl-L-histidine [periplasm] + ATP [cytosol] + H2O [cytosol] => ADP [cytosol] + L-alanyl-L-histidine [cytosol] + H+ [cytosol] + phosphate [cytosol]. L-alanyl-L-histidine transport via ABC system, periplasmatic, no gene assigned.
- L-alanyl-L-leucine [extracellular space] <=> L-alanyl-L-leucine [periplasm]. L-alanyl-L-leucine diffusion extracellular to periplasm, no gene assigned.
- L-alanyl-L-leucine [periplasm] + ATP [cytosol] + H2O [cytosol] => ADP [cytosol] + L-alanyl-L-leucine [cytosol] + H+ [cytosol] + phosphate [cytosol]. L-alanyl-L-leucine transport via ABC system, periplasmatic, no gene assigned.
- L-alanyl-L-threonine [extracellular space] <=> L-alanyl-L-threonine [periplasm]. L-alanyl-L-threonine diffusion extracellular to periplasm, no gene assigned.
- L-alanyl-L-threonine [periplasm] + ATP [cytosol] + H2O [cytosol] => ADP [cytosol] + L-alanyl-L-threonine [cytosol] + H+ [cytosol] + phosphate [cytosol]. L-alanyl-L-threonine transport via ABC system, periplasmatic, no gene assigned.
- L-arabinose [extracellular space] <=> L-arabinose [periplasm]. L-arabinose diffusion extracellular to periplasm, no gene assigned.
- L-arabinose [periplasm] + ATP [cytosol] + H2O [cytosol] => ADP [cytosol] + L-arabinose [cytosol] + H+ [cytosol] + phosphate [cytosol]. L-arabinose transport via ABC system, periplasmatic (EC 3.6.3.17), no gene assigned.
- Arbutin [extracellular space] <=> Arbutin [periplasm]. Arbutin diffusion extracellular to periplasm, no gene assigned.
- Arbutin [periplasm] + Phosphoenolpyruvate [cytosol] => Arbutin 6-phosphate [cytosol] + Pyruvate [cytosol]. arbutin transport via PEP:Pyr PTS, periplasmatic, no gene assigned.
- L-asparagine [extracellular space] <=> L-asparagine [periplasm]. L-asparagine diffusion extracellular to periplasm, no gene assigned.
- L-asparagine [periplasm] + H+ [periplasm] <=> L-asparagine [cytosol] + H+ [cytosol]. L-asparagine reversible transport via proton symport, periplasmatic, no gene assigned.
- arsenite [extracellular space] <=> arsenite [periplasm]. arsenite diffusion extracellular to periplasm, no gene assigned.
- arsenite [periplasm] <=> arsenite [cytosol]. arsenite transport via diffusion, periplasmatic, no gene assigned.
- arsenate [extracellular space] <=> arsenate [periplasm]. arsenate diffusion extracellular to periplasm, no gene assigned.
- arsenate [periplasm] <=> arsenate [cytosol]. Arsenate transport via permease, periplasmatic, no gene assigned.
- L-aspartate [extracellular space] <=> L-aspartate [periplasm]. L-aspartate diffusion extracellular to periplasm, no gene assigned.
- L-aspartate [periplasm] + ATP [cytosol] + H2O [cytosol] => ADP [cytosol] + L-aspartate [cytosol] + H+ [cytosol] + phosphate [cytosol]. L-aspartate transport via ABC system, periplasmatic (EC 3.6.3.21), no gene assigned.
- Biotin [extracellular space] <=> Biotin [periplasm]. Biotin diffusion extracellular to periplasm, no gene assigned.
- ATP [cytosol] + Biotin [periplasm] + H2O [cytosol] => ADP [cytosol] + Biotin [cytosol] + H+ [cytosol] + phosphate [cytosol]. Biotin transport via ABC system, periplasmatic, no gene assigned.
- butanesulfonate [extracellular space] <=> butanesulfonate [periplasm]. butanesulfonate diffusion extracellular to periplasm, no gene assigned.
- ATP [cytosol] + butanesulfonate [periplasm] + H2O [cytosol] => ADP [cytosol] + butanesulfonate [cytosol] + H+ [cytosol] + phosphate [cytosol]. butanesulfonate transport via ABC system, periplasmatic, no gene assigned.
- calcium(2+) [extracellular space] <=> calcium(2+) [periplasm]. calcium(2+) diffusion extracellular to periplasm (EC 3.6.3.8), no gene assigned.
- calcium(2+) [periplasm] + H+ [cytosol] => calcium(2+) [cytosol] + H+ [periplasm]. Calcium transport via proton antiport, irreversible, periplasmatic, no gene assigned.
- Cob(I)alamin [extracellular space] <=> Cob(I)alamin [periplasm]. Cob(I)alamin diffusion extracellular to periplasm, no gene assigned.
- ATP [cytosol] + Cob(I)alamin [periplasm] + H2O [cytosol] => ADP [cytosol] + Cob(I)alamin [cytosol] + H+ [cytosol] + phosphate [cytosol]. Cob(1)alamin transport via ABC system, periplasmatic (EC 3.6.3.33), no gene assigned.
- Cob(II)alamin [extracellular space] <=> Cob(II)alamin [periplasm]. Cob(II)alamin diffusion extracellular to periplasm, no gene assigned.
- ATP [cytosol] + Cob(II)alamin [periplasm] + H2O [cytosol] => ADP [cytosol] + Cob(II)alamin [cytosol] + H+ [cytosol] + phosphate [cytosol]. Cob(II)alamin transport via ABC system, periplasmatic, no gene assigned.
- ATP [cytosol] + Cadmium [cytosol] + H2O [cytosol] => ADP [cytosol] + Cadmium [periplasm] + H+ [cytosol] + phosphate [cytosol]. cadmium transport out via ABC system, periplasmatic, no gene assigned.
- Cadmium [cytosol] + H+ [periplasm] + potassium [periplasm] <=> Cadmium [periplasm] + H+ [cytosol] + potassium [cytosol]. cadmium transport out via antiport, reversible, periplasmatic, no gene assigned.
- Cadmium [extracellular space] <=> Cadmium [periplasm]. Cadmium diffusion extracellular to periplasm, no gene assigned.
- potassium [periplasm] <=> potassium [cytosol]. potassium transport via uniport reversible (facilitated diffusion), periplasmatic, no gene assigned.
- H+ [periplasm] + potassium [cytosol] => H+ [cytosol] + potassium [periplasm]. potassium proton antiporter irreversible, periplasmatic, no gene assigned.
- potassium [extracellular space] <=> potassium [periplasm]. potassium diffusion extracellular to periplasm, no gene assigned.
- H+ [periplasm] + potassium [periplasm] + Zinc [cytosol] <=> H+ [cytosol] + potassium [cytosol] + Zinc [periplasm]. ZN2t4, periplasmatic, no gene assigned.
- Zinc [extracellular space] <=> Zinc [periplasm]. Zinc diffusion extracellular to periplasm, no gene assigned.
- L-cysteinylglycine [extracellular space] <=> L-cysteinylglycine [periplasm]. L-cysteinylglycine diffusion extracellular to periplasm, no gene assigned.
- ATP [cytosol] + L-cysteinylglycine [periplasm] + H2O [cytosol] => ADP [cytosol] + L-cysteinylglycine [cytosol] + H+ [cytosol] + phosphate [cytosol]. L-cysteinylglycine transport via ABC system, periplasmatic, no gene assigned.
- Chloride [extracellular space] <=> Chloride [periplasm]. Chloride diffusion extracellular to periplasm, no gene assigned.
- Chloride [periplasm] <=> Chloride [cytosol]. Major Facilitator(MFS) TCDB:2.A.1.14.6, periplasmatic, no gene assigned.
- CO2 [extracellular space] <=> CO2 [periplasm]. carbon dioxide diffusion extracellular to periplasm, no gene assigned.
- CO2 [periplasm] <=> CO2 [cytosol]. CO2 Transporter via Diffusion, periplasmatic, no gene assigned.
- Co2+ [extracellular space] <=> Co2+ [periplasm]. Co2+ diffusion extracellular to periplasm, no gene assigned.
- Co2+ [cytosol] <=> Co2+ [periplasm]. cobalt transport in/out via permease (no H+), periplasmatic, no gene assigned.
- Cu2+ [extracellular space] <=> Cu2+ [periplasm]. Cu2+ diffusion extracellular to periplasm, no gene assigned.
- ATP [cytosol] + Cu2+ [periplasm] + H2O [cytosol] => ADP [cytosol] + Cu2+ [cytosol] + H+ [cytosol] + phosphate [cytosol]. Copper transport via ABC system, periplasmatic, no gene assigned.
- ATP [cytosol] + Cu2+ [cytosol] + H2O [cytosol] => ADP [cytosol] + Cu2+ [periplasm] + H+ [cytosol] + phosphate [cytosol]. Copper export via ATPase, periplasmatic, no gene assigned.
- ethanesulfonate [extracellular space] <=> ethanesulfonate [periplasm]. ethanesulfonate diffusion extracellular to periplasm, no gene assigned.
- ATP [cytosol] + ethanesulfonate [periplasm] + H2O [cytosol] => ADP [cytosol] + ethanesulfonate [cytosol] + H+ [cytosol] + phosphate [cytosol]. ethanesulfonate transport via ABC system, periplasmatic, no gene assigned.
- Fe2+ [extracellular space] <=> Fe2+ [periplasm]. Fe2+ diffusion extracellular to periplasm, no gene assigned.
- ATP [cytosol] + Fe2+ [periplasm] + H2O [cytosol] => ADP [cytosol] + Fe2+ [cytosol] + H+ [cytosol] + phosphate [cytosol]. iron (II) transport via ABC system, periplasmatic, no gene assigned.
- Fe3+ [extracellular space] <=> Fe3+ [periplasm]. Fe3+ diffusion extracellular to periplasm, no gene assigned.
- ATP [cytosol] + Fe3+ [periplasm] + H2O [cytosol] => ADP [cytosol] + Fe3+ [cytosol] + H+ [cytosol] + phosphate [cytosol]. iron (III) transport via ABC system, periplasmatic (EC 3.6.3.30), no gene assigned.
- Folate [extracellular space] <=> Folate [periplasm]. Folate diffusion extracellular to periplasm, no gene assigned.
- Folate [periplasm] + H+ [periplasm] <=> Folate [cytosol] + H+ [cytosol]. FOLt, periplasmatic, no gene assigned.
- D-Fructose [extracellular space] <=> D-Fructose [periplasm]. D-Fructose diffusion extracellular to periplasm, no gene assigned.
- D-Fructose [periplasm] + Phosphoenolpyruvate [cytosol] => D-Fructose 1-phosphate [cytosol] + Pyruvate [cytosol]. D-fructose transport via PEP:Pyr PTS, periplasmatic, no gene assigned.
- Fumarate [extracellular space] <=> Fumarate [periplasm]. Fumarate diffusion extracellular to periplasm, no gene assigned.
- Fumarate [periplasm] + H+ [periplasm] <=> Fumarate [cytosol] + H+ [cytosol]. fumarate reversible transport via symport, periplasmatic, no gene assigned.
- galactitol [extracellular space] <=> galactitol [periplasm]. galactitol diffusion extracellular to periplasm, no gene assigned.
- galactitol [periplasm] + Phosphoenolpyruvate [cytosol] => Galactitol 1-phosphate [cytosol] + Pyruvate [cytosol]. Galactitol transport via PEP:Pyr PTS, periplasmatic, no gene assigned.
- D-Glucosamine [extracellular space] <=> D-Glucosamine [periplasm]. D-Glucosamine diffusion extracellular to periplasm, no gene assigned.
- D-Glucosamine [periplasm] + Phosphoenolpyruvate [cytosol] => D-Glucosamine 6-phosphate [cytosol] + Pyruvate [cytosol]. D-glucosamine transport via PEP:Pyr PTS, periplasmatic, no gene assigned.
- D-glucose [extracellular space] <=> D-glucose [periplasm]. D-glucose diffusion extracellular to periplasm, no gene assigned.
- ATP [cytosol] + D-glucose [periplasm] + H2O [cytosol] => ADP [cytosol] + D-glucose [cytosol] + H+ [cytosol] + phosphate [cytosol]. D-glucose transport via ABC system, periplasmatic (EC 3.6.3.17), no gene assigned.
- D-glucose [periplasm] + Phosphoenolpyruvate [cytosol] => D-Glucose 6-phosphate [cytosol] + Pyruvate [cytosol]. D-glucose transport via PEP:Pyr PTS, periplasmatic, no gene assigned.
- L-glutamine [extracellular space] <=> L-glutamine [periplasm]. L-glutamine diffusion extracellular to periplasm, no gene assigned.
- ATP [cytosol] + L-glutamine [periplasm] + H2O [cytosol] => ADP [cytosol] + L-glutamine [cytosol] + H+ [cytosol] + phosphate [cytosol]. L-glutamine transport via ABC system, periplasmatic (EC 3.6.3.21), no gene assigned.
- L-glutamate [extracellular space] <=> L-glutamate [periplasm]. L-glutamate diffusion extracellular to periplasm, no gene assigned.
- ATP [cytosol] + L-glutamate [periplasm] + H2O [cytosol] => ADP [cytosol] + L-glutamate [cytosol] + H+ [cytosol] + phosphate [cytosol]. L-glutamate transport via ABC system, periplasmatic (EC 3.6.3.21), no gene assigned.
- L-glutamate [periplasm] + Sodium [periplasm] <=> L-glutamate [cytosol] + Sodium [cytosol]. Na+/glutamate symport (reversible), periplasmatic, no gene assigned.
- Glycyl-L-asparagine [extracellular space] <=> Glycyl-L-asparagine [periplasm]. Glycyl-L-asparagine diffusion extracellular to periplasm, no gene assigned.
- ATP [cytosol] + Glycyl-L-asparagine [periplasm] + H2O [cytosol] => ADP [cytosol] + Glycyl-L-asparagine [cytosol] + H+ [cytosol] + phosphate [cytosol]. Glycyl-L-asparagine transport via ABC system, periplasmatic, no gene assigned.
- Glycyl-L-aspartate [extracellular space] <=> Glycyl-L-aspartate [periplasm]. Glycyl-L-aspartate diffusion extracellular to periplasm, no gene assigned.
- ATP [cytosol] + Glycyl-L-aspartate [periplasm] + H2O [cytosol] => ADP [cytosol] + Glycyl-L-aspartate [cytosol] + H+ [cytosol] + phosphate [cytosol]. Glycyl-L-aspartate transport via ABC system, periplasmatic, no gene assigned.
- glycine betaine [extracellular space] <=> glycine betaine [periplasm]. glycine betaine diffusion extracellular to periplasm, no gene assigned.
- ATP [cytosol] + glycine betaine [periplasm] + H2O [cytosol] => ADP [cytosol] + glycine betaine [cytosol] + H+ [cytosol] + phosphate [cytosol]. Glycine betaine transport via ABC system, periplasmatic, no gene assigned.
- Glycerol 3-phosphate [extracellular space] <=> Glycerol 3-phosphate [periplasm]. Glycerol 3-phosphate diffusion extracellular to periplasm, no gene assigned.
- ATP [cytosol] + Glycerol 3-phosphate [periplasm] + H2O [cytosol] => ADP [cytosol] + Glycerol 3-phosphate [cytosol] + H+ [cytosol] + phosphate [cytosol]. sn-Glycerol 3-phosphate transport via ABC system, periplasmatic (EC 3.6.3.20), no gene assigned.
- Gly-Cys [extracellular space] <=> Gly-Cys [periplasm]. Gly-Cys diffusion extracellular to periplasm, no gene assigned.
- ATP [cytosol] + Gly-Cys [periplasm] + H2O [cytosol] => ADP [cytosol] + Gly-Cys [cytosol] + H+ [cytosol] + phosphate [cytosol]. Gly-Cys ABC transporter, periplasmatic, no gene assigned.
- Glycyl-L-glutamine [extracellular space] <=> Glycyl-L-glutamine [periplasm]. Glycyl-L-glutamine diffusion extracellular to periplasm, no gene assigned.
- ATP [cytosol] + Glycyl-L-glutamine [periplasm] + H2O [cytosol] => ADP [cytosol] + Glycyl-L-glutamine [cytosol] + H+ [cytosol] + phosphate [cytosol]. Glycyl-L-glutamine transport via ABC system, periplasmatic, no gene assigned.
- Glycyl-L-glutamate [extracellular space] <=> Glycyl-L-glutamate [periplasm]. Glycyl-L-glutamate diffusion extracellular to periplasm, no gene assigned.
- ATP [cytosol] + Glycyl-L-glutamate [periplasm] + H2O [cytosol] => ADP [cytosol] + Glycyl-L-glutamate [cytosol] + H+ [cytosol] + phosphate [cytosol]. Glycyl-L-glutamate transport via ABC system, periplasmatic, no gene assigned.
- Glycylleucine [extracellular space] <=> Glycylleucine [periplasm]. Glycylleucine diffusion extracellular to periplasm, no gene assigned.
- Glycylleucine [periplasm] + H+ [periplasm] => Glycylleucine [cytosol] + H+ [cytosol]. Transport of Glycylleucine by the Apical Pept1 Amino Acid Transporters, periplasmatic, no gene assigned.
- Glycyl-L-methionine [extracellular space] <=> Glycyl-L-methionine [periplasm]. Glycyl-L-methionine diffusion extracellular to periplasm, no gene assigned.
- ATP [cytosol] + Glycyl-L-methionine [periplasm] + H2O [cytosol] => ADP [cytosol] + Glycyl-L-methionine [cytosol] + H+ [cytosol] + phosphate [cytosol]. Glycyl-L-methionine transport via ABC system, periplasmatic, no gene assigned.
- Glycylphenylalanine [extracellular space] <=> Glycylphenylalanine [periplasm]. Glycylphenylalanine diffusion extracellular to periplasm, no gene assigned.
- ATP [cytosol] + Glycylphenylalanine [periplasm] + H2O [cytosol] => ADP [cytosol] + Glycylphenylalanine [cytosol] + H+ [cytosol] + phosphate [cytosol]. Glycyl-L-phenylalanine transport via ABC system, periplasmatic, no gene assigned.
- Glycylproline [extracellular space] <=> Glycylproline [periplasm]. Glycylproline diffusion extracellular to periplasm, no gene assigned.
- ATP [cytosol] + Glycylproline [periplasm] + H2O [cytosol] => ADP [cytosol] + Glycylproline [cytosol] + H+ [cytosol] + phosphate [cytosol]. Glycyl-L-proline transport via ABC system, periplasmatic, no gene assigned.
- Glycyl-L-tyrosine [extracellular space] <=> Glycyl-L-tyrosine [periplasm]. Glycyl-L-tyrosine diffusion extracellular to periplasm, no gene assigned.
- ATP [cytosol] + Glycyl-L-tyrosine [periplasm] + H2O [cytosol] => ADP [cytosol] + Glycyl-L-tyrosine [cytosol] + H+ [cytosol] + phosphate [cytosol]. Glycyl-L-tyrosine transport via ABC system, periplasmatic, no gene assigned.
- H2O [extracellular space] <=> H2O [periplasm]. Water diffusion extracellular to periplasm, no gene assigned.
- H2O [periplasm] <=> H2O [cytosol]. H2O Transport via Diffusion, periplasmatic, no gene assigned.
- hexanesulfonate [extracellular space] <=> hexanesulfonate [periplasm]. hexanesulfonate diffusion extracellular to periplasm, no gene assigned.
- ATP [cytosol] + H2O [cytosol] + hexanesulfonate [periplasm] => ADP [cytosol] + H+ [cytosol] + hexanesulfonate [cytosol] + phosphate [cytosol]. hexanesulfonate transport via ABC system, periplasmatic, no gene assigned.
- ATP [cytosol] + H2O [cytosol] + Hg2+ [cytosol] => ADP [cytosol] + H+ [cytosol] + Hg2+ [periplasm] + phosphate [cytosol]. Mercury (Hg+2) ABC transporter, periplasmatic, no gene assigned.
- Hg2+ [extracellular space] <=> Hg2+ [periplasm]. Hg2+ diffusion extracellular to periplasm, no gene assigned.
- L-histidine [extracellular space] <=> L-histidine [periplasm]. L-histidine diffusion extracellular to periplasm, no gene assigned.
- ATP [cytosol] + H2O [cytosol] + L-histidine [periplasm] => ADP [cytosol] + H+ [cytosol] + L-histidine [cytosol] + phosphate [cytosol]. L-histidine transport via ABC system, periplasmatic (EC 3.6.3.21), no gene assigned.
- H+ [extracellular space] <=> H+ [periplasm]. proton diffusion extracellular to periplasm, no gene assigned.
- L-isoleucine [extracellular space] <=> L-isoleucine [periplasm]. L-isoleucine diffusion extracellular to periplasm, no gene assigned.
- ATP [cytosol] + H2O [cytosol] + L-isoleucine [periplasm] => ADP [cytosol] + H+ [cytosol] + L-isoleucine [cytosol] + phosphate [cytosol]. L-isoleucine transport via ABC system, periplasmatic, no gene assigned.
- H+ [periplasm] + L-isoleucine [periplasm] <=> H+ [cytosol] + L-isoleucine [cytosol]. L-isoleucine reversible transport via proton symport, periplasmatic, no gene assigned.
- Isethionic acid [extracellular space] <=> Isethionic acid [periplasm]. Isethionic acid diffusion extracellular to periplasm, no gene assigned.
- ATP [cytosol] + H2O [cytosol] + Isethionic acid [periplasm] => ADP [cytosol] + H+ [cytosol] + Isethionic acid [cytosol] + phosphate [cytosol]. isethionate transport via ABC system, periplasmatic, no gene assigned.
- D-lactate [extracellular space] <=> D-lactate [periplasm]. D-lactate diffusion extracellular to periplasm, no gene assigned.
- H+ [periplasm] + D-lactate [periplasm] <=> H+ [cytosol] + D-lactate [cytosol]. D-Lactate Transport via Proton Symport, periplasmatic, no gene assigned.
- L-lactate [extracellular space] <=> L-lactate [periplasm]. L-lactate diffusion extracellular to periplasm, no gene assigned.
- H+ [periplasm] + L-lactate [periplasm] <=> H+ [cytosol] + L-lactate [cytosol]. L-Lactate Reversible Transport via Proton Symport, periplasmatic, no gene assigned.
- L-cysteate(1-) [extracellular space] <=> L-cysteate(1-) [periplasm]. L-cysteate(1-) diffusion extracellular to periplasm, no gene assigned.
- L-cysteate(1-) [periplasm] + ATP [cytosol] + H2O [cytosol] => L-cysteate(1-) [cytosol] + ADP [cytosol] + H+ [cytosol] + phosphate [cytosol]. L-cysteate transport via ABC system, periplasmatic, no gene assigned.
- L-leucine [extracellular space] <=> L-leucine [periplasm]. L-leucine diffusion extracellular to periplasm, no gene assigned.
- ATP [cytosol] + H2O [cytosol] + L-leucine [periplasm] => ADP [cytosol] + H+ [cytosol] + L-leucine [cytosol] + phosphate [cytosol]. L-leucine transport via ABC system, periplasmatic, no gene assigned.
- H+ [periplasm] + L-leucine [periplasm] <=> H+ [cytosol] + L-leucine [cytosol]. L-leucine reversible transport via proton symport, periplasmatic, no gene assigned.
- L-lysine [extracellular space] <=> L-lysine [periplasm]. L-lysine diffusion extracellular to periplasm, no gene assigned.
- H+ [periplasm] + L-lysine [periplasm] <=> H+ [cytosol] + L-lysine [cytosol]. L-lysine reversible transport via proton symport, periplasmatic, no gene assigned.
- H+ [periplasm] + L-lysine [cytosol] => H+ [cytosol] + L-lysine [periplasm]. L-lysine transport out via proton antiport (cytoplasm to extracellular), periplasmatic, no gene assigned.
- Maltose [extracellular space] <=> Maltose [periplasm]. Maltose diffusion extracellular to periplasm, no gene assigned.
- ATP [cytosol] + H2O [cytosol] + Maltose [periplasm] => ADP [cytosol] + H+ [cytosol] + Maltose [cytosol] + phosphate [cytosol]. maltose transport via ABC system, periplasmatic (EC 3.6.3.19), no gene assigned.
- Maltose [periplasm] + Phosphoenolpyruvate [cytosol] => Maltose 6-phosphate [cytosol] + Pyruvate [cytosol]. maltose transport via PEP:Pyr PTS, periplasmatic, no gene assigned.
- L-malate [extracellular space] <=> L-malate [periplasm]. (S)-malate(2-) diffusion extracellular to periplasm, no gene assigned.
- H+ [periplasm] + L-malate [periplasm] <=> H+ [cytosol] + L-malate [cytosol]. L-malate reversible transport via proton symport, periplasmatic, no gene assigned.
- D-Mannose [extracellular space] <=> D-Mannose [periplasm]. D-Mannose diffusion extracellular to periplasm, no gene assigned.
- D-Mannose [periplasm] + Phosphoenolpyruvate [cytosol] => D-Mannose 6-phosphate [cytosol] + Pyruvate [cytosol]. D-mannose transport via PEP:Pyr PTS, periplasmatic, no gene assigned.
- L-methionyl-L-alanine [extracellular space] <=> L-methionyl-L-alanine [periplasm]. L-methionyl-L-alanine diffusion extracellular to periplasm, no gene assigned.
- ATP [cytosol] + H2O [cytosol] + L-methionyl-L-alanine [periplasm] => ADP [cytosol] + H+ [cytosol] + L-methionyl-L-alanine [cytosol] + phosphate [cytosol]. L-methionyl-L-alanine transport via ABC system, periplasmatic, no gene assigned.
- L-methionine-R-sulfoxide [extracellular space] <=> L-methionine-R-sulfoxide [periplasm]. L-methionine-R-sulfoxide diffusion extracellular to periplasm, no gene assigned.
- ATP [cytosol] + H2O [cytosol] + L-methionine-R-sulfoxide [periplasm] => ADP [cytosol] + H+ [cytosol] + L-methionine-R-sulfoxide [cytosol] + phosphate [cytosol]. L-methionine R-oxide transport via ABC system, periplasmatic, no gene assigned.
- L-Methionine Sulfoxide [extracellular space] <=> L-Methionine Sulfoxide [periplasm]. L-Methionine Sulfoxide diffusion extracellular to periplasm, no gene assigned.
- ATP [cytosol] + H2O [cytosol] + L-Methionine Sulfoxide [periplasm] => ADP [cytosol] + H+ [cytosol] + L-Methionine Sulfoxide [cytosol] + phosphate [cytosol]. L-methionine S-oxide transport via ABC system, periplasmatic, no gene assigned.
- D-Methionine [extracellular space] <=> D-Methionine [periplasm]. D-Methionine diffusion extracellular to periplasm, no gene assigned.
- ATP [cytosol] + H2O [cytosol] + D-Methionine [periplasm] => ADP [cytosol] + H+ [cytosol] + D-Methionine [cytosol] + phosphate [cytosol]. D-methionine transport via ABC system, periplasmatic, no gene assigned.
- L-methionine [extracellular space] <=> L-methionine [periplasm]. L-methionine diffusion extracellular to periplasm, no gene assigned.
- ATP [cytosol] + H2O [cytosol] + L-methionine [periplasm] => ADP [cytosol] + H+ [cytosol] + L-methionine [cytosol] + phosphate [cytosol]. L-methionine transport via ABC system, periplasmatic, no gene assigned.
- magnesium [extracellular space] <=> magnesium [periplasm]. magnesium diffusion extracellular to periplasm, no gene assigned.
- ATP [cytosol] + H2O [cytosol] + magnesium [periplasm] => ADP [cytosol] + H+ [cytosol] + magnesium [cytosol] + phosphate [cytosol]. magnesium transport via ABC system, periplasmatic, no gene assigned.
- magnesium [cytosol] <=> magnesium [periplasm]. magnesium transport in/out via permease (no H+), periplasmatic, no gene assigned.
- Mn2+ [extracellular space] <=> Mn2+ [periplasm]. Mn2+ diffusion extracellular to periplasm, no gene assigned.
- H+ [periplasm] + Mn2+ [periplasm] => H+ [cytosol] + Mn2+ [cytosol]. manganese transport in via proton symport, periplasmatic, no gene assigned.
- D-Mannitol [extracellular space] <=> D-Mannitol [periplasm]. D-Mannitol diffusion extracellular to periplasm, no gene assigned.
- D-Mannitol [periplasm] + Phosphoenolpyruvate [cytosol] => D-Mannitol 1-phosphate [cytosol] + Pyruvate [cytosol]. mannitol transport via PEP:Pyr PTS, periplasmatic, no gene assigned.
- 3-(n-Morpholino)Propanesulfonic Acid [extracellular space] <=> 3-(n-Morpholino)Propanesulfonic Acid [periplasm]. 3-(n-Morpholino)Propanesulfonic Acid diffusion extracellular to periplasm, no gene assigned.
- ATP [cytosol] + H2O [cytosol] + 3-(n-Morpholino)Propanesulfonic Acid [periplasm] => ADP [cytosol] + H+ [cytosol] + 3-(n-Morpholino)Propanesulfonic Acid [cytosol] + phosphate [cytosol]. MOPS transport via ABC system, periplasmatic, no gene assigned.
- Menaquinone 7 [extracellular space] <=> Menaquinone 7 [periplasm]. Menaquinone 7 diffusion extracellular to periplasm, no gene assigned.
- Menaquinone 7 [periplasm] => Menaquinone 7 [cytosol]. Menaquinone secretion (menaquinone 7), periplasmatic, no gene assigned.
- methanesulfonate [extracellular space] <=> methanesulfonate [periplasm]. methanesulfonate diffusion extracellular to periplasm, no gene assigned.
- ATP [cytosol] + H2O [cytosol] + methanesulfonate [periplasm] => ADP [cytosol] + H+ [cytosol] + methanesulfonate [cytosol] + phosphate [cytosol]. methanesulfonate transport via ABC system (periplasm), periplasmatic, no gene assigned.
- Nitrous oxide [extracellular space] <=> Nitrous oxide [periplasm]. Nitrous oxide diffusion extracellular to periplasm, no gene assigned.
- Sodium [extracellular space] <=> Sodium [periplasm]. Sodium diffusion extracellular to periplasm, no gene assigned.
- H+ [periplasm] + Sodium [cytosol] <=> H+ [cytosol] + Sodium [periplasm]. Sodium Proton Antiporter (H:Na Is 1:1), periplasmatic, no gene assigned.
- Ammonium [periplasm] <=> Ammonium [cytosol]. Transport of Ammonium ion, periplasmatic, no gene assigned.
- Ammonium [extracellular space] <=> Ammonium [periplasm]. Ammonium diffusion extracellular to periplasm, no gene assigned.
- NMN [extracellular space] <=> NMN [periplasm]. NMN diffusion extracellular to periplasm, no gene assigned.
- NMN [periplasm] => NMN [cytosol]. NMN permease, periplasmatic, no gene assigned.
- Nitrate [extracellular space] <=> Nitrate [periplasm]. Nitrate diffusion extracellular to periplasm, no gene assigned.
- ATP [cytosol] + H2O [cytosol] + Nitrate [periplasm] => ADP [cytosol] + H+ [cytosol] + Nitrate [cytosol] + phosphate [cytosol]. nitrate transport via ABC system, periplasmatic (EC 3.6.3.26), no gene assigned.
- Nitric oxide [extracellular space] <=> Nitric oxide [periplasm]. Nitric oxide diffusion extracellular to periplasm, no gene assigned.
- O2 [periplasm] => O2 [cytosol]. O2 transport in via diffusion, periplasmatic, no gene assigned.
- O2 [extracellular space] <=> O2 [periplasm]. O2 diffusion extracellular to periplasm, no gene assigned.
- oxalate(2-) [cytosol] => oxalate(2-) [periplasm]. Oxalate secretion by diffusion, periplasmatic, no gene assigned.
- oxalate(2-) [extracellular space] <=> oxalate(2-) [periplasm]. oxalate(2-) diffusion extracellular to periplasm, no gene assigned.
- Lead [extracellular space] <=> Lead [periplasm]. Lead diffusion extracellular to periplasm, no gene assigned.
- ATP [cytosol] + H2O [cytosol] + Lead [cytosol] => ADP [cytosol] + H+ [cytosol] + Lead [periplasm] + phosphate [cytosol]. Lead (Pb+2) ABC transporter, periplasmatic, no gene assigned.
- Protoheme [extracellular space] <=> Protoheme [periplasm]. Protoheme diffusion extracellular to periplasm, no gene assigned.
- ATP [cytosol] + H2O [cytosol] + Protoheme [periplasm] => ADP [cytosol] + H+ [cytosol] + Protoheme [cytosol] + phosphate [cytosol]. Heme transport via ABC system, periplasmatic, no gene assigned.
- L-phenylalanine [extracellular space] <=> L-phenylalanine [periplasm]. L-phenylalanine diffusion extracellular to periplasm, no gene assigned.
- H+ [periplasm] + L-phenylalanine [periplasm] <=> H+ [cytosol] + L-phenylalanine [cytosol]. L-phenylalanine reversible transport via proton symport, periplasmatic, no gene assigned.
- ATP [cytosol] + H2O [cytosol] + phosphate [periplasm] => ADP [cytosol] + H+ [cytosol] + 2 phosphate [cytosol]. phosphate transport via ABC system, periplasmatic, no gene assigned.
- H+ [periplasm] + phosphate [periplasm] => H+ [cytosol] + phosphate [cytosol]. PIt6b irreversible, periplasmatic, no gene assigned.
- 3 Sodium [periplasm] + phosphate [periplasm] => 3 Sodium [cytosol] + phosphate [cytosol]. PIt7ir, periplasmatic, no gene assigned.
- phosphate [extracellular space] <=> phosphate [periplasm]. hydrogenphosphate diffusion extracellular to periplasm, no gene assigned.
- H+ [cytosol] + Propionate [cytosol] <=> H+ [periplasm] + Propionate [periplasm]. Propionate transport via proton symport reversible, periplasmatic, no gene assigned.
- Propionate [extracellular space] <=> Propionate [periplasm]. propionate diffusion extracellular to periplasm, no gene assigned.
- H+ [cytosol] + Diphosphate [cytosol] => H+ [periplasm] + Diphosphate [periplasm]. Diphosphate export via proton symport, periplasmatic, no gene assigned.
- Diphosphate [extracellular space] <=> Diphosphate [periplasm]. Diphosphate diffusion extracellular to periplasm, no gene assigned.
- L-proline [extracellular space] <=> L-proline [periplasm]. L-proline diffusion extracellular to periplasm, no gene assigned.
- L-proline [periplasm] <=> L-proline [cytosol]. Transport of Proline via Pat4, periplasmatic, no gene assigned.
- ATP [cytosol] + H2O [cytosol] + L-proline [periplasm] => ADP [cytosol] + H+ [cytosol] + phosphate [cytosol] + L-proline [cytosol]. L-proline transport via ABC system, periplasmatic, no gene assigned.
- H+ [periplasm] + L-proline [periplasm] => H+ [cytosol] + L-proline [cytosol]. L proline transport in via proton symport, periplasmatic, no gene assigned.
- Salicin [extracellular space] <=> Salicin [periplasm]. Salicin diffusion extracellular to periplasm, no gene assigned.
- Phosphoenolpyruvate [cytosol] + Salicin [periplasm] => Pyruvate [cytosol] + Salicin 6-phosphate [cytosol]. salicin transport via PEP:Pyr PTS, periplasmatic, no gene assigned.
- D-glucitol [extracellular space] <=> D-glucitol [periplasm]. D-glucitol diffusion extracellular to periplasm, no gene assigned.
- Phosphoenolpyruvate [cytosol] + D-glucitol [periplasm] => Pyruvate [cytosol] + D-Sorbitol 6-phosphate [cytosol]. D sorbitol transport via PEPPyr PTS, periplasmatic, no gene assigned.
- L-serine [extracellular space] <=> L-serine [periplasm]. L-serine diffusion extracellular to periplasm, no gene assigned.
- H+ [periplasm] + L-serine [periplasm] <=> H+ [cytosol] + L-serine [cytosol]. L-serine reversible transport via proton symport, periplasmatic, no gene assigned.
- sulfate [extracellular space] <=> sulfate [periplasm]. sulfate diffusion extracellular to periplasm, no gene assigned.
- H+ [periplasm] + sulfate [periplasm] <=> H+ [cytosol] + sulfate [cytosol]. sulfate transport in via proton symport, periplasmatic, no gene assigned.
- ATP [cytosol] + H2O [cytosol] + sulfate [periplasm] => ADP [cytosol] + H+ [cytosol] + phosphate [cytosol] + sulfate [cytosol]. sulfate transport via ABC system, periplasmatic (EC 3.6.3.25), no gene assigned.
- Succinate [extracellular space] <=> Succinate [periplasm]. Succinate diffusion extracellular to periplasm, no gene assigned.
- H+ [periplasm] + Succinate [periplasm] <=> H+ [cytosol] + Succinate [cytosol]. succinate transport via proton symport, periplasmatic, no gene assigned.
- Sucrose [extracellular space] <=> Sucrose [periplasm]. Sucrose diffusion extracellular to periplasm, no gene assigned.
- Phosphoenolpyruvate [cytosol] + Sucrose [periplasm] => Pyruvate [cytosol] + Sucrose 6-phosphate [cytosol]. sucrose transport via PEP:Pyr PTS, periplasmatic, no gene assigned.
- sulfoacetate [extracellular space] <=> sulfoacetate [periplasm]. sulfoacetate diffusion extracellular to periplasm, no gene assigned.
- ATP [cytosol] + H2O [cytosol] + sulfoacetate [periplasm] => ADP [cytosol] + H+ [cytosol] + phosphate [cytosol] + sulfoacetate [cytosol]. sulfoacetate transport via ABC system, periplasmatic, no gene assigned.
- Taurine [extracellular space] <=> Taurine [periplasm]. Taurine diffusion extracellular to periplasm, no gene assigned.
- ATP [cytosol] + H2O [cytosol] + Taurine [periplasm] => ADP [cytosol] + H+ [cytosol] + phosphate [cytosol] + Taurine [cytosol]. taurine transport via ABC system, periplasmatic (EC 3.6.3.36), no gene assigned.
- Trehalose [extracellular space] <=> Trehalose [periplasm]. Trehalose diffusion extracellular to periplasm, no gene assigned.
- Phosphoenolpyruvate [cytosol] + Trehalose [periplasm] => Pyruvate [cytosol] + alpha,alpha-Trehalose 6-phosphate [cytosol]. trehalose transport via PEP:Pyr PTS, periplasmatic (EC 2.7.1.69), no gene assigned.
- thiosulfate(2-) [extracellular space] <=> thiosulfate(2-) [periplasm]. thiosulfate(2-) diffusion extracellular to periplasm, no gene assigned.
- ATP [cytosol] + H2O [cytosol] + thiosulfate(2-) [periplasm] => ADP [cytosol] + H+ [cytosol] + phosphate [cytosol] + thiosulfate(2-) [cytosol]. thiosulfate transport via ABC system, periplasmatic (EC 3.6.3.25), no gene assigned.
- L-tyrosine [extracellular space] <=> L-tyrosine [periplasm]. L-tyrosine diffusion extracellular to periplasm, no gene assigned.
- H+ [periplasm] + L-tyrosine [periplasm] <=> H+ [cytosol] + L-tyrosine [cytosol]. L-tyrosine reversible transport via proton symport, periplasmatic, no gene assigned.
- uracil [extracellular space] <=> uracil [periplasm]. uracil diffusion extracellular to periplasm, no gene assigned.
- H+ [periplasm] + uracil [periplasm] => H+ [cytosol] + uracil [cytosol]. uracil transport in via proton symport, periplasmatic, no gene assigned.
- L-valine [extracellular space] <=> L-valine [periplasm]. L-valine diffusion extracellular to periplasm, no gene assigned.
- ATP [cytosol] + H2O [cytosol] + L-valine [periplasm] => ADP [cytosol] + H+ [cytosol] + phosphate [cytosol] + L-valine [cytosol]. L-valine transport via ABC system, periplasmatic, no gene assigned.
- H+ [periplasm] + L-valine [periplasm] <=> H+ [cytosol] + L-valine [cytosol]. L-valine reversible transport via proton symport, periplasmatic, no gene assigned.
- Xanthine [extracellular space] <=> Xanthine [periplasm]. Xanthine diffusion extracellular to periplasm, no gene assigned.
- H+ [periplasm] + Xanthine [periplasm] <=> H+ [cytosol] + Xanthine [cytosol]. xanthine transport in via proton symport, periplasmatic, no gene assigned.